KT2440-Final (SBRG/Pseudomonas_putida_GEMs): Arginine and proline metabolism
Organism: Pseudomonas putida KT2440
42 reactions and 53 genes.
The model file names no subsystems; reactions are grouped by the subsystem or pathway that their identifiers have in BiGG, VMH, KEGG or MetaCyc, so a group may be only a fragment of its pathway.

1. acetylornithine deacetylase, EC 3.5.1.16
   N2-Acetyl-L-ornithine + H2O → Acetate + Ornithine  (cytosol)
   Genes: argE [PP_5186] or argJ [PP_1346]

2. ornithine carbamoyltransferase irreversible, EC 2.1.3.3
   Carbamoyl phosphate + Ornithine → L-Citrulline + H+ + Phosphate  (cytosol)
   Genes: argF [PP_1079] and arcB [PP_1000]

3. argininosuccinate synthase, EC 6.3.4.5
   L-Aspartate + ATP + L-Citrulline → AMP + N(omega)-(L-Arginino)succinate + H+ + Diphosphate  (cytosol)
   Genes: argG [PP_1088]

4. argininosuccinate lyase, EC 4.3.2.1
   N(omega)-(L-Arginino)succinate ⇌ L-Arginine + Fumarate  (cytosol)
   Genes: argH [PP_0184]

5. arginine decarboxylase, EC 4.1.1.19
   L-Arginine + H+ → Agmatine + CO2  (cytosol)
   Genes: speA [PP_0567]

6. agmatinase, EC 3.5.3.11
   Agmatine + H2O → Putrescine + Urea  (cytosol)
   Genes: speB [PP_2196]

7. Putrescine Transaminase, EC 2.6.1.29
   2-Oxoglutarate + Putrescine → 4-Aminobutanal + L-Glutamate  (cytosol)
   Genes: spuC-II [PP_5182] or spuC-I [PP_2180]

8. Aminobutyraldehyde dehydrogenase, EC 1.2.1.19
   4-Aminobutanal + H2O + NAD+ → 4-Aminobutanoate + 2 H+ + NADH  (cytosol)
   Genes: kauB [PP_5278] or patD [PP_1481] or prr [PP_2801]

9. 4 aminobutyrate transaminase, EC 2.6.1.19
   4-Aminobutanoate + 2-Oxoglutarate → L-Glutamate + Succinic semialdehyde  (cytosol)
   Genes: gabT [PP_0214] or PP_4108

10. N acetylglutamate synthase, EC 2.3.1.1
   Acetyl-CoA + L-Glutamate → N-Acetyl-L-glutamate + CoA + H+  (cytosol)
   Genes: argA [PP_5185]

11. acetylglutamate kinase, EC 2.7.2.8
   N-Acetyl-L-glutamate + ATP → N-Acetyl-L-glutamyl 5-phosphate + ADP  (cytosol)
   Genes: argB [PP_5289]

12. N acetyl g glutamyl phosphate reductase, EC 1.2.1.38
   N-Acetyl-L-glutamate 5-semialdehyde + NADP+ + Phosphate ⇌ N-Acetyl-L-glutamyl 5-phosphate + H+ + NADPH  (cytosol)
   Genes: PP_3633 or argC [PP_0432]

13. acetylornithine transaminase, EC 2.6.1.11
   N2-Acetyl-L-ornithine + 2-Oxoglutarate ⇌ N-Acetyl-L-glutamate 5-semialdehyde + L-Glutamate  (cytosol)
   Genes: astC [PP_4481]

14. N acetylornithine deacetylase
   N-Acetyl-L-glutamate 5-semialdehyde + H2O → Acetate + L-Glutamate 5-semialdehyde  (cytosol)
   Genes: argE [PP_5186]

15. L glutamate 5 semialdehyde dehydratase spontaneous
   L-Glutamate 5-semialdehyde → 1-Pyrroline-5-carboxylate + H2O + H+  (cytosol)
   Genes: PP_s0001

16. 1 pyrroline 5 carboxylate dehydrogenase, EC 1.5.1.12
   1-Pyrroline-5-carboxylate + 2 H2O + NAD+ → L-Glutamate + H+ + NADH  (cytosol)
   Genes: putA [PP_4947]

17. glutamate 5 kinase, EC 2.7.2.11
   ATP + L-Glutamate → ADP + L-Glutamate 5-phosphate  (cytosol)
   Genes: proB [PP_0691]

18. glutamate 5 semialdehyde dehydrogenase, EC 1.2.1.41
   L-Glutamate 5-phosphate + H+ + NADPH → L-Glutamate 5-semialdehyde + NADP+ + Phosphate  (cytosol)
   Genes: proA [PP_4811]

19. Glutamate-5-semialdehyde dehydrogenase, EC 1.2.1.41
   L-Glutamate 5-phosphate + H+ + NADPH ⇌ L-Glutamate 5-semialdehyde + NADP+ + Phosphate  (cytosol)
   Genes: proA [PP_4811]

20. 2 keto 4 methylthiobutyrate transamination, EC 2.6.1.5, 2.6.1.57
   2-keto-4-methylthiobutyrate + L-Glutamate → 2-Oxoglutarate + L-Methionine  (cytosol)
   Genes: amaC [PP_3590] or tyrB [PP_1972]

21. Succinylornithine transaminase, EC 2.6.1.81
   2-Oxoglutarate + N2-Succinyl-L-ornithine → L-Glutamate + N2-Succinyl-L-glutamate 5-semialdehyde  (cytosol)
   Genes: astC [PP_4481]

22. Succinylglutamic semialdehyde dehydrogenase, EC 1.2.1.71
   H2O + NAD+ + N2-Succinyl-L-glutamate 5-semialdehyde → 2 H+ + NADH + N2-Succinyl-L-glutamate  (cytosol)
   Genes: astD [PP_4478]

23. Succinylglutamate desuccinylase, EC 3.5.1.96
   H2O + N2-Succinyl-L-glutamate → L-Glutamate + Succinate  (cytosol)
   Genes: astE [PP_4475]

24. pyrroline 5 carboxylate reductase, EC 1.5.1.2
   1-Pyrroline-5-carboxylate + 2 H+ + NADPH → NADP+ + L-Proline  (cytosol)
   Genes: proI [PP_5095] or proC [PP_3778]

25. Proline dehydrogenase, EC 1.5.99.8
   FAD + L-Proline → 1-Pyrroline-5-carboxylate + FADH2 + H+  (cytosol)
   Genes: putA [PP_4947]

26. succinate semialdehyde dehydrogenase NAD, EC 1.2.1.24
   H2O + NAD+ + Succinic semialdehyde → 2 H+ + NADH + Succinate  (cytosol)
   Genes: sad-II [PP_3151]

27. succinate semialdehyde dehydrogenase NADP, EC 1.2.1.16
   H2O + NADP+ + Succinic semialdehyde → 2 H+ + NADPH + Succinate  (cytosol)
   Genes: gabD-I [PP_0213] or sad-I [PP_2488] or sad-II [PP_3151] or gabD-II [PP_4422]

28. L Arginine pyruvate transaminase, EC 2.6.1.84
   L-Arginine + Pyruvate ⇌ 2-Oxoarginine + L-Alanine  (cytosol)
   Genes: aruH [PP_3721]

29. Oxoarginine decarboxylase, EC 4.1.1.75
   2-Oxoarginine + H+ → CO2 + 4-Guanidinobutanal  (cytosol)
   Genes: PP_1394 or aruI [PP_3723]

30. 4 Guanidinobutanoate, EC 1.2.1.54
   4-Guanidinobutanal + H2O + NAD+ → 4 Guanidinobutanoate + 2 H+ + NADH  (cytosol)
   Genes: kauB [PP_5278]

31. 4 guanidinobutanoate amidinohydrolase, EC 3.5.3.7
   4 Guanidinobutanoate + H2O → 4-Aminobutanoate + Urea  (cytosol)
   Genes: PP_4523

32. Arginine succinyltransferase, EC 2.3.1.109
   L-Arginine + Succinyl-CoA → CoA + H+ + N2-Succinyl-L-arginine  (cytosol)
   Genes: astA-I [PP_4479] and astA-II [PP_4480]

33. Succinylarginine dihydrolase, EC 2.6.1.69
   2 H2O + 2 H+ + N2-Succinyl-L-arginine → CO2 + 2 Ammonium + N2-Succinyl-L-ornithine  (cytosol)
   Genes: astB [PP_4477]

34. Arginine deiminase, EC 3.5.3.6
   L-Arginine + H2O → L-Citrulline + Ammonium  (cytosol)
   Genes: 12633_01023 or 12633_03262

35. ornithine carbamoyltransferase catabolic, EC 2.1.3.3
   L-Citrulline + H+ + Phosphate → Carbamoyl phosphate + Ornithine  (cytosol)
   Genes: arcB [PP_1000]

36. ornithine cyclodeaminase, EC 4.3.1.12
   Ornithine → Ammonium + L-Proline  (cytosol)
   Genes: PP_3190 or PP_3533 or ocd [PP_4431]

37. Ornithine Decarboxylase, EC 4.1.1.17
   H+ + Ornithine → CO2 + Putrescine  (cytosol)
   Genes: speC [PP_0864]

38. arginine racemase
   L-Arginine ⇌ D-Arginine  (cytosol)
   Genes: alr [PP_3722]

39. aminopeptidase pro gly, EC 3.4.11.2
   H2O + L-Prolinylglycine → Glycine + L-Proline  (cytosol)
   Genes: pepA [PP_0980] or pepN [PP_2017]

40. arginine decarboxylase, EC 4.1.1.19
   L-Arginine + H+ → Agmatine + CO2  (periplasm)
   Genes: speA [PP_0567]

41. carbamoyl phosphate synthase glutamine hydrolysing, EC 6.3.5.5
   2 ATP + L-Glutamine + H2O + Bicarbonate → 2 ADP + Carbamoyl phosphate + L-Glutamate + 2 H+ + Phosphate  (cytosol)
   Genes: carB [PP_4723] and carA [PP_4724]

42. 5 methylthioribose 1 phosphate isomerase, EC 5.3.1.23
   5-Methylthio-5-deoxy-D-ribose 1-phosphate ⇌ 5-Methylthio-5-deoxy-D-ribulose 1-phosphate  (cytosol)
   Genes: mtnA [PP_1766]